One subsystem of SRR9205625.asm1 (Gibbons-Lab/2021_microbiome_course_data), a genome-scale metabolic model of an organism or community that the file does not name: 19 reactions and 5 genes.
The model file names no subsystems; reactions are grouped by the subsystem or pathway that their identifiers have in BiGG, VMH, KEGG or MetaCyc, so a group may be only a fragment of its pathway.

reaction | equation | compartment | EC | gene rule | PMID
DATP:uridine 5'-phosphotransferase | DATP + Uridine → DADP + H+ + UMP | cytosol | 2.7.1.48 | k141_44_16 | -
DCMP deaminase | DCMP + H2O + H+ → DUMP + Ammonium | cytosol | 3.5.4.12 | k141_31_58 | -
DCTP:uridine 5'-phosphotransferase | DCTP + Uridine → DCDP + H+ + UMP | cytosol | 2.7.1.48 | k141_44_16 | -
DGTP:uridine 5'-phosphotransferase | DGTP + Uridine → DGDP + H+ + UMP | cytosol | 2.7.1.48 | k141_44_16 | -
Dihydropyrimidinase | 5,6-dihydrouracil + H2O → N-Carbamoyl-beta-alanine + H+ | cytosol | 3.5.2.2 | k141_63_12 | -
Beta-ureidopropionase | N-Carbamoyl-beta-alanine + H2O + 2 H+ → Beta-Alanine + CO2 + Ammonium | cytosol | 3.5.1.6 | - | -
DTTP:uridine 5'-phosphotransferase | DTTP + Uridine → DTDP + H+ + UMP | cytosol | 2.7.1.48 | k141_44_16 | -
DUTP:uridine 5'-phosphotransferase | DUTP + Uridine → DUDP + H+ + UMP | cytosol | 2.7.1.48 | k141_44_16 | -
DUTP:cytidine 5'-phosphotransferase | Cytidine + DUTP ⇌ CMP + DUDP + H+ | cytosol | 2.7.1.48 | k141_44_16 | -
Pyrimidine-nucleoside phosphorylase (cytosine) | Cytosine + Alpha-D-Ribose 1-phosphate ⇌ Cytidine + Phosphate | cytosol | 2.4.2.2 | - | -
DATP:cytidine 5'-phosphotransferase | Cytidine + DATP → CMP + DADP + H+ | cytosol | 2.7.1.48 | k141_44_16 | -
DCTP:cytidine 5'-phosphotransferase | Cytidine + DCTP → CMP + DCDP + H+ | cytosol | 2.7.1.48 | k141_44_16 | -
DGTP:cytidine 5'-phosphotransferase | Cytidine + DGTP → CMP + DGDP + H+ | cytosol | 2.7.1.48 | k141_44_16 | -
DTTP:cytidine 5'-phosphotransferase | Cytidine + DTTP → CMP + DTDP + H+ | cytosol | 2.7.1.48 | k141_44_16 | -
ITP:cytidine 5'-phosphotransferase | Cytidine + ITP → CMP + H+ + IDP | cytosol | 2.7.1.48 | k141_37_32 or k141_44_16 | -
Pyruvate kinase(5) | H+ + IDP + Phosphoenolpyruvate → ITP + Pyruvate | cytosol | 2.7.1.40 | k141_15_57 | -
Uridine kinase (ITP:Uridine) | ITP + Uridine → H+ + IDP + UMP | cytosol | 2.7.1.48 | k141_37_32 or k141_44_16 | -
UTP:cytidine 5'-phosphotransferase | Cytidine + UTP → CMP + H+ + UDP | cytosol | 2.7.1.48 | k141_44_16 | -
UTP:uridine 5'-phosphotransferase | Uridine + UTP → H+ + UDP + UMP | cytosol | 2.7.1.48 | k141_44_16 | -

Subsystem: Pyrimidine metabolism